Pathway: Metabolic pathways - Chlamydia trachomatis IU824 (part 3 of 3)
KEGG pathway ctri01100
Organism: Chlamydia trachomatis IU824 (Prokaryotes > Bacteria > Chlamydiota > Chlamydia)
The steps and any description are KEGG's general ones. This genome's genes are matched to them by orthology.

[Further reactions]
L-Tyrosine <=> 3-(4-Hydroxyphenyl)pyruvate. L-Tyrosine + 2-Oxoglutarate <=> 3-(4-Hydroxyphenyl)pyruvate + L-Glutamate (R00734, EC 2.6.1.1). Catalysed by aspartate aminotransferase: aspC.
Dephospho-CoA <=> CoA. ATP + Dephospho-CoA <=> ADP + CoA (R00130, EC 2.7.1.24). Catalysed by dephospho-CoA kinase: BN197_4991.
N-Acetyl-alpha-D-galactosamine 1-phosphate <=> UDP-N-acetyl-D-galactosamine. UTP + N-Acetyl-alpha-D-galactosamine 1-phosphate <=> Diphosphate + UDP-N-acetyl-D-galactosamine (R10183, EC 2.7.7.83). Catalysed by UDP-N-acetylglucosamine/UDP-N-acetylgalactosamine diphosphorylase: BN197_7251.
L-Arginine <=> Agmatine. L-Arginine <=> Agmatine + CO2 (R00566, EC 4.1.1.19). Catalysed by arginine decarboxylase: BN197_3761.
Sulfite <=> Hydrogen sulfide. Hydrogen sulfide + 3 NADP+ + 3 H2O <=> Sulfite + 3 NADPH + 3 H+ (R00858, EC 1.8.1.2). Catalysed by sulfite reductase (NADPH) flavoprotein alpha-component: BN197_4411.
Dihydrolipoylprotein <=> Lipoylprotein. Dihydrolipoylprotein + NAD+ <=> Lipoylprotein + NADH + H+ (R03815, EC 1.8.1.4). Catalysed by dihydrolipoyl dehydrogenase: lpdA.
Phenylpyruvate <=> L-Phenylalanine. L-Phenylalanine + 2-Oxoglutarate <=> Phenylpyruvate + L-Glutamate (R00694, EC 2.6.1.1). Catalysed by aspartate aminotransferase: aspC.
Starch <=> D-Glucose 1-phosphate. Starch + Orthophosphate <=> Amylose + D-Glucose 1-phosphate (R02111, EC 2.4.1.1). Catalysed by glycogen phosphorylase: glgP (BN197_2481); 4-alpha-glucanotransferase: malQ (BN197_0881).
2-Oxoadipate <=> Glutaryl-CoA. 2-Oxoadipate + CoA + NAD+ <=> Glutaryl-CoA + CO2 + NADH + H+ (R01933, EC 1.2.1.-). Catalysed by dihydrolipoyl dehydrogenase: lpdA; 2-oxoglutarate dehydrogenase E2 component (dihydrolipoamide succinyltransferase): sucB, sucB_1.
Malonyl-[acyl-carrier protein] + Hexadecanoyl-[acp] <=> 3-Oxostearoyl-[acp]. Hexadecanoyl-[acp] + Malonyl-[acyl-carrier protein] <=> 3-Oxostearoyl-[acp] + Acyl-carrier protein + CO2 (R07762, EC 2.3.1.179). Catalysed by 3-oxoacyl-[acyl-carrier-protein] synthase II: fabF.
3-Oxostearoyl-[acp] <=> (3R)-3-Hydroxyoctadecanoyl-[acyl-carrier protein]. 3-Oxostearoyl-[acp] + NADPH + H+ <=> (3R)-3-Hydroxyoctadecanoyl-[acyl-carrier protein] + NADP+ (R07763, EC 1.1.1.100). Catalysed by 3-oxoacyl-[acyl-carrier protein] reductase: fabG.
(3R)-3-Hydroxyoctadecanoyl-[acyl-carrier protein] <=> (2E)-Octadecenoyl-[acp]. (3R)-3-Hydroxyoctadecanoyl-[acyl-carrier protein] <=> (2E)-Octadecenoyl-[acp] + H2O (R07764, EC 2.3.1.-, 4.2.1.-). Catalysed by 3-hydroxyacyl-[acyl-carrier-protein] dehydratase: fabZ.
(2E)-Octadecenoyl-[acp] <=> Octadecanoyl-[acyl-carrier protein]. (2E)-Octadecenoyl-[acp] + NADH + H+ <=> Octadecanoyl-[acyl-carrier protein] + NAD+ (R07765, EC 1.3.1.9). Catalysed by enoyl-[acyl-carrier protein] reductase I: fabI.
Octanoic acid <=> [Lipoyl-carrier protein E2]-N6-octanoyl-L-lysine. ATP + Octanoic acid + Lipoyl-carrier protein E2 <=> [Lipoyl-carrier protein E2]-N6-octanoyl-L-lysine + AMP + Diphosphate (R12429, EC 6.3.1.20). Catalysed by lipoate---protein ligase: lplA (BN197_2851), lplA_1 (BN197_5071).
CoA <=> Acyl-carrier protein. CoA + Apo-[acyl-carrier protein] <=> Adenosine 3',5'-bisphosphate + Acyl-carrier protein (R01625, EC 2.7.8.7). Catalysed by holo-[acyl-carrier protein] synthase: acpS (BN197_1011).
(4R)-4-Hydroxy-2-oxoglutarate <=> L-erythro-4-Hydroxyglutamate. L-erythro-4-Hydroxyglutamate + 2-Oxoglutarate <=> (4R)-4-Hydroxy-2-oxoglutarate + L-Glutamate (R05052, EC 2.6.1.1). Catalysed by aspartate aminotransferase: aspC.
alpha-D-Ribose 1,2-cyclic phosphate 5-phosphate <=> D-Ribose 1,5-bisphosphate. alpha-D-Ribose 1,2-cyclic phosphate 5-phosphate + H2O <=> D-Ribose 1,5-bisphosphate (R10205, EC 3.1.4.55). Catalysed by phosphoribosyl 1,2-cyclic phosphate phosphodiesterase: phnP (BN197_3831).
Pyruvate <=> Acetyl-CoA. Pyruvate + CoA + NAD+ <=> Acetyl-CoA + CO2 + NADH + H+ (R00209, EC 1.2.1.104). Catalysed by pyruvate dehydrogenase E1 component subunit alpha: pdhA (BN197_2451); pyruvate dehydrogenase E1 component subunit beta: pdhB (BN197_2461); dihydrolipoyl dehydrogenase: lpdA; pyruvate dehydrogenase E2 component (dihydrolipoyllysine-residue acetyltransferase): pdhC (BN197_2471).
L-Cysteate <=> 3-Sulfopyruvate. L-Cysteate + 2-Oxoglutarate <=> 3-Sulfopyruvate + L-Glutamate (R02433, EC 2.6.1.1). Catalysed by aspartate aminotransferase: aspC.
D-Alanine <=> D-Alanyl-D-alanine. ATP + 2 D-Alanine <=> ADP + Orthophosphate + D-Alanyl-D-alanine (R01150, EC 6.3.2.4). Catalysed by D-alanine-D-alanine ligase: murC (BN197_7721).
3-Sulfinylpyruvate <=> 3-Sulfino-L-alanine. 3-Sulfino-L-alanine + 2-Oxoglutarate <=> 3-Sulfinylpyruvate + L-Glutamate (R02619, EC 2.6.1.1). Catalysed by aspartate aminotransferase: aspC.
L-Cysteine + [Enzyme]-cysteine <=> [Enzyme]-S-sulfanylcysteine. [Enzyme]-cysteine + L-Cysteine <=> [Enzyme]-S-sulfanylcysteine + L-Alanine (R07460, EC 2.8.1.7). Catalysed by cysteine desulfurase: BN197_2581, BN197_7311.
Mercaptopyruvate <=> L-Cysteine. L-Cysteine + 2-Oxoglutarate <=> Mercaptopyruvate + Glutamate (R00896, EC 2.6.1.1). Catalysed by aspartate aminotransferase: aspC.
Phosphoenolpyruvate <=> Pyruvate. Nucleoside triphosphate + Pyruvate <=> NDP + Phosphoenolpyruvate (R02320, EC 2.7.1.40). Catalysed by pyruvate kinase: pykF.
2-Oxoglutarate <=> Succinyl-CoA. 2-Oxoglutarate + CoA + NAD+ <=> Succinyl-CoA + CO2 + NADH + H+ (R08549, EC 1.2.1.105). Catalysed by 2-oxoglutarate dehydrogenase E1 component: sucA; dihydrolipoyl dehydrogenase: lpdA; 2-oxoglutarate dehydrogenase E2 component (dihydrolipoamide succinyltransferase): sucB, sucB_1.
Itaconate <=> Itaconyl-CoA. ATP + Itaconate + CoA <=> ADP + Orthophosphate + Itaconyl-CoA (R02404, EC 6.2.1.5). Catalysed by succinyl-CoA synthetase alpha subunit: sucD; succinyl-CoA synthetase beta subunit: sucC.
D-Fructose 6-phosphate <=> D-Fructose 1,6-bisphosphate. Diphosphate + D-Fructose 6-phosphate <=> Orthophosphate + D-Fructose 1,6-bisphosphate (R00764, EC 2.7.1.90). Catalysed by diphosphate-dependent phosphofructokinase: pfkA_2 (BN197_2061).
GDP <=> GTP. GTP + Pyruvate <=> GDP + Phosphoenolpyruvate (R00430, EC 2.7.1.40). Catalysed by pyruvate kinase: pykF.
Xanthosine 5'-phosphate <=> Xanthosine. Xanthosine 5'-phosphate + H2O <=> Xanthosine + Orthophosphate (R02719, EC 3.1.3.5). Catalysed by 5'/3'-nucleotidase: surE.
dGTP <=> dGMP. dGTP + H2O <=> dGMP + Diphosphate (R01855, EC 3.6.1.-). Catalysed by XTP/dITP diphosphohydrolase: BN197_6141.
Deoxyguanosine <=> dGMP. dGMP + H2O <=> Deoxyguanosine + Orthophosphate (R01968, EC 3.1.3.5). Catalysed by 5'/3'-nucleotidase: surE.
Dihydrofolate <=> Folate. Dihydrofolate + NAD+ <=> Folate + NADH + H+ (R02235, EC 1.5.1.3). Catalysed by dihydrofolate reductase: folA.
Folate <=> Tetrahydrofolate. Tetrahydrofolate + 2 NAD+ <=> Folate + 2 NADH + 2 H+ (R00937, EC 1.5.1.3). Catalysed by dihydrofolate reductase: folA.
Folinic acid <=> 5,10-Methenyltetrahydrofolate. ATP + Folinic acid + H+ <=> ADP + Orthophosphate + 5,10-Methenyltetrahydrofolate (R02301, EC 6.3.3.2). Catalysed by 5-formyltetrahydrofolate cyclo-ligase: BN197_6581.
Tetrahydrofolate <=> 10-Formyltetrahydrofolate. L-Methionyl-tRNA + 10-Formyltetrahydrofolate <=> Tetrahydrofolate + N-Formylmethionyl-tRNA (R03940, EC 2.1.2.9). Catalysed by methionyl-tRNA formyltransferase: fmt (BN197_5381).
Folate <=> Tetrahydrofolate. Tetrahydrofolate + 2 NADP+ <=> Folate + 2 NADPH + 2 H+ (R00940, EC 1.5.1.3). Catalysed by dihydrofolate reductase: folA.
Dihydrofolate <=> Folate. Dihydrofolate + NADP+ <=> Folate + NADPH + H+ (R02236, EC 1.5.1.3). Catalysed by dihydrofolate reductase: folA.
AMP <=> Adenine. AMP + H2O <=> Adenine + D-Ribose 5-phosphate (R00182, EC 3.2.2.4). Catalysed by AMP nucleosidase: amn (BN197_7611).
Adenosine <=> Adenine. Adenosine + Orthophosphate <=> Adenine + alpha-D-Ribose 1-phosphate (R01561, EC 2.4.2.1). Catalysed by purine-nucleoside/S-methyl-5'-thioadenosine phosphorylase / adenosine deaminase: BN197_0571.
dATP <=> dADP. dATP + Pyruvate <=> dADP + Phosphoenolpyruvate (R01138, EC 2.7.1.40). Catalysed by pyruvate kinase: pykF.
dADP <=> dAMP. ATP + dAMP <=> ADP + dADP (R01547, EC 2.7.4.3). Catalysed by adenylate kinase: adk.
dAMP <=> Deoxyadenosine. dAMP + H2O <=> Deoxyadenosine + Orthophosphate (R02088, EC 3.1.3.5). Catalysed by 5'/3'-nucleotidase: surE.
Dimethylallyl diphosphate <=> tRNA containing 6-isopentenyladenosine. Dimethylallyl diphosphate + tRNA adenine <=> Diphosphate + tRNA containing 6-isopentenyladenosine (R01122, EC 2.5.1.75). Catalysed by tRNA dimethylallyltransferase: miaA (BN197_7761).
3-Methyl-2-oxobutanoic acid <=> L-Valine. L-Valine + H2O + NAD+ <=> 3-Methyl-2-oxobutanoic acid + Ammonia + NADH + H+ (R01434, EC 1.4.1.9). Catalysed by leucine dehydrogenase: ldh (BN197_7831).
3-Methyl-2-oxobutanoic acid <=> [Dihydrolipoyllysine-residue (2-methylpropanoyl)transferase] S-(2-methylpropanoyl)dihydrolipoyllysine. 3-Methyl-2-oxobutanoic acid + Enzyme N6-(lipoyl)lysine <=> [Dihydrolipoyllysine-residue (2-methylpropanoyl)transferase] S-(2-methylpropanoyl)dihydrolipoyllysine + CO2 (R01701, EC 1.2.4.4). Catalysed by 2-oxoisovalerate dehydrogenase E1 component: BN197_3431.
2-Oxobutanoate <=> 2-(alpha-Hydroxypropyl)thiamine diphosphate. 2-Oxobutanoate + Thiamin diphosphate <=> 2-(alpha-Hydroxypropyl)thiamine diphosphate + CO2 (R10996, EC 1.2.4.4). Catalysed by 2-oxoisovalerate dehydrogenase E1 component: BN197_3431.
2-(alpha-Hydroxypropyl)thiamine diphosphate <=> Enzyme N6-(S-propyldihydrolipoyl)lysine. 2-(alpha-Hydroxypropyl)thiamine diphosphate + Enzyme N6-(lipoyl)lysine <=> Enzyme N6-(S-propyldihydrolipoyl)lysine + Thiamin diphosphate (R10997, EC 1.2.4.4). Catalysed by 2-oxoisovalerate dehydrogenase E1 component: BN197_3431.
(S)-3-Methyl-2-oxopentanoic acid <=> L-Isoleucine. L-Isoleucine + NAD+ + H2O <=> (S)-3-Methyl-2-oxopentanoic acid + Ammonia + NADH + H+ (R02196, EC 1.4.1.9). Catalysed by leucine dehydrogenase: ldh.
(S)-3-Methyl-2-oxopentanoic acid <=> [Dihydrolipoyllysine-residue (2-methylpropanoyl)transferase] S-(2-methylbutanoyl)dihydrolipoyllysine. (S)-3-Methyl-2-oxopentanoic acid + Enzyme N6-(lipoyl)lysine <=> [Dihydrolipoyllysine-residue (2-methylpropanoyl)transferase] S-(2-methylbutanoyl)dihydrolipoyllysine + CO2 (R04225, EC 1.2.4.4). Catalysed by 2-oxoisovalerate dehydrogenase E1 component: BN197_3431.
D-Fructose 1-phosphate <=> Glycerone phosphate. D-Fructose 1-phosphate <=> Glycerone phosphate + D-Glyceraldehyde (R02568, EC 4.1.2.13). Catalysed by fructose-bisphosphate aldolase, class I: dhnA.
CTP <=> CMP. CTP + H2O <=> CMP + Diphosphate (R00515, EC 3.6.1.-). Catalysed by nucleoside triphosphate pyrophosphatase: BN197_3521.
CMP <=> Cytidine. CMP + H2O <=> Cytidine + Orthophosphate (R00511, EC 3.1.3.5). Catalysed by 5'/3'-nucleotidase: surE.
CDP <=> CMP. ATP + CMP <=> ADP + CDP (R00512, EC 2.7.4.25). Catalysed by CMP/dCMP kinase: cmk (BN197_4591).
dCTP <=> dUTP. dCTP + H2O <=> dUTP + Ammonia (R02325, EC 3.5.4.13). Catalysed by dCTP deaminase: dcd (BN197_0391).
dUDP <=> dUMP. ATP + dUMP <=> ADP + dUDP (R02098, EC 2.7.4.9). Catalysed by dTMP kinase: tdk.
L-Serine <=> 5,10-Methylenetetrahydromethanopterin. L-Serine + 5,6,7,8-Tetrahydromethanopterin <=> 5,10-Methylenetetrahydromethanopterin + Glycine + H2O (R09099, EC 2.1.2.1). Catalysed by glycine hydroxymethyltransferase: glyA.
Uroporphyrinogen I <=> Coproporphyrinogen I. Uroporphyrinogen I <=> Coproporphyrinogen I + 4 CO2 (R04972, EC 4.1.1.37). Catalysed by uroporphyrinogen decarboxylase: hemE.
UMP <=> UTP. UTP + H2O <=> UMP + Diphosphate (R00662, EC 3.6.1.-). Catalysed by nucleoside triphosphate pyrophosphatase: BN197_3521.
UMP <=> Uridine. UMP + H2O <=> Uridine + Orthophosphate (R00963, EC 3.1.3.5). Catalysed by 5'/3'-nucleotidase: surE.
Thiamin diphosphate <=> Thiamin triphosphate. Thiamin diphosphate + ADP <=> Thiamin triphosphate + AMP (R11319, EC 2.7.4.3). Catalysed by adenylate kinase: adk.
2-Polyprenyl-6-methoxy-1,4-benzoquinone <=> 2-Polyprenyl-3-methyl-6-methoxy-1,4-benzoquinone. 2-Polyprenyl-6-methoxy-1,4-benzoquinone + S-Adenosyl-L-methionine <=> 2-Polyprenyl-3-methyl-6-methoxy-1,4-benzoquinone + S-Adenosyl-L-homocysteine (R08774). Catalysed by demethylmenaquinone methyltransferase / 2-methoxy-6-polyprenyl-1,4-benzoquinol methylase: ubiE.
Links Ubiquinol and Ubiquinone. 2 Ubiquinol + Oxygen + 4 H+ <=> 2 Ubiquinone + 2 H2O + 4 H+ (R11325, EC 7.1.1.7). Catalysed by cytochrome bd ubiquinol oxidase subunit I: cydA (BN197_0131); cytochrome bd ubiquinol oxidase subunit II: cydB (BN197_0141).
meso-2,6-Diaminoheptanedioate <=> UDP-N-acetylmuramoyl-L-alanyl-gamma-D-glutamyl-meso-2,6-diaminopimelate. ATP + UDP-N-acetylmuramoyl-L-alanyl-D-glutamate + meso-2,6-Diaminoheptanedioate <=> ADP + Orthophosphate + UDP-N-acetylmuramoyl-L-alanyl-gamma-D-glutamyl-meso-2,6-diaminopimelate (R02788, EC 6.3.2.13). Catalysed by UDP-N-acetylmuramoyl-L-alanyl-D-glutamate--2,6-diaminopimelate ligase: murE (BN197_2691).
UDP-N-acetylmuramoyl-L-alanyl-gamma-D-glutamyl-meso-2,6-diaminopimelate <=> UDP-N-acetylmuramoyl-L-alanyl-D-glutamyl-6-carboxy-L-lysyl-D-alanyl-D-alanine. ATP + UDP-N-acetylmuramoyl-L-alanyl-gamma-D-glutamyl-meso-2,6-diaminopimelate + D-Alanyl-D-alanine <=> ADP + Orthophosphate + UDP-N-acetylmuramoyl-L-alanyl-D-glutamyl-6-carboxy-L-lysyl-D-alanyl-D-alanine (R04617, EC 6.3.2.10). Catalysed by UDP-N-acetylmuramoyl-tripeptide--D-alanyl-D-alanine ligase: murF (BN197_7661).
UDP-N-acetylmuramoyl-L-alanyl-D-glutamyl-6-carboxy-L-lysyl-D-alanyl-D-alanine <=> Undecaprenyl-diphospho-N-acetylmuramoyl-L-alanyl-D-glutamyl-meso-2,6-diaminopimeloyl-D-alanyl-D-alanine. UDP-N-acetylmuramoyl-L-alanyl-D-glutamyl-6-carboxy-L-lysyl-D-alanyl-D-alanine + di-trans,poly-cis-Undecaprenyl phosphate <=> UMP + Undecaprenyl-diphospho-N-acetylmuramoyl-L-alanyl-D-glutamyl-meso-2,6-diaminopimeloyl-D-alanyl-D-alanine (R05630, EC 2.7.8.13). Catalysed by phospho-N-acetylmuramoyl-pentapeptide-transferase: mraY (BN197_7671).
Undecaprenyl-diphospho-N-acetylmuramoyl-L-alanyl-D-glutamyl-meso-2,6-diaminopimeloyl-D-alanyl-D-alanine <=> Undecaprenyl-diphospho-N-acetylmuramoyl-(N-acetylglucosamine)-L-alanyl-D-glutamyl-meso-2,6-diaminopimeloyl-D-alanyl-D-alanine. Undecaprenyl-diphospho-N-acetylmuramoyl-L-alanyl-D-glutamyl-meso-2,6-diaminopimeloyl-D-alanyl-D-alanine + UDP-N-acetyl-alpha-D-glucosamine <=> Undecaprenyl-diphospho-N-acetylmuramoyl-(N-acetylglucosamine)-L-alanyl-D-glutamyl-meso-2,6-diaminopimeloyl-D-alanyl-D-alanine + UDP (R05032, EC 2.4.1.227). Catalysed by UDP-N-acetylglucosamine--N-acetylmuramyl-(pentapeptide) pyrophosphoryl-undecaprenol N-acetylglucosamine transferase: murG (BN197_7711).
Nicotinate D-ribonucleotide <=> Nicotinate D-ribonucleoside. Nicotinate D-ribonucleotide + H2O <=> Nicotinate D-ribonucleoside + Orthophosphate (R03346, EC 3.1.3.5). Catalysed by 5'/3'-nucleotidase: surE.
dGDP <=> dGTP. dGTP + Pyruvate <=> dGDP + Phosphoenolpyruvate (R01858, EC 2.7.1.40). Catalysed by pyruvate kinase: pykF.
dGDP <=> dGMP. ATP + dGMP <=> ADP + dGDP (R02090, EC 2.7.4.8). Catalysed by guanylate kinase: gmk.
dCDP <=> dCMP. ATP + dCMP <=> ADP + dCDP (R01665, EC 2.7.4.25). Catalysed by CMP/dCMP kinase: cmk.
4-Methyl-2-oxopentanoate <=> L-Leucine. L-Leucine + H2O + NAD+ <=> 4-Methyl-2-oxopentanoate + Ammonia + NADH + H+ (R01088, EC 1.4.1.9). Catalysed by leucine dehydrogenase: ldh.
Links Enzyme N6-(lipoyl)lysine + 4-Methyl-2-oxopentanoate and [Dihydrolipoyllysine-residue (2-methylpropanoyl)transferase] S-(3-methylbutanoyl)dihydrolipoyllysine. 4-Methyl-2-oxopentanoate + Enzyme N6-(lipoyl)lysine <=> [Dihydrolipoyllysine-residue (2-methylpropanoyl)transferase] S-(3-methylbutanoyl)dihydrolipoyllysine + CO2 (R01702, EC 1.2.4.4). Catalysed by 2-oxoisovalerate dehydrogenase E1 component: BN197_3431.
Indole <=> L-Tryptophan. L-Serine + Indole <=> L-Tryptophan + H2O (R00674, EC 4.2.1.20). Catalysed by tryptophan synthase alpha chain: trpA; tryptophan synthase beta chain: trpB.
dTTP <=> dTMP. dTTP + H2O <=> dTMP + Diphosphate (R11323, EC 3.6.1.-). Catalysed by nucleoside triphosphate pyrophosphatase: BN197_3521.
Thymidine <=> dTMP. dTMP + H2O <=> Thymidine + Orthophosphate (R01569, EC 3.1.3.5). Catalysed by 5'/3'-nucleotidase: surE.
Biotin <=> Biotinyl-5'-AMP. ATP + Biotin <=> Diphosphate + Biotinyl-5'-AMP (R01074, EC 6.3.4.15). Catalysed by BirA family transcriptional regulator, biotin operon repressor / biotin---[acetyl-CoA-carboxylase] ligase: birA (BN197_7351).
Biotinyl-5'-AMP <=> Holo-[carboxylase]. Biotinyl-5'-AMP + Apo-[carboxylase] <=> AMP + Holo-[carboxylase] (R05145, EC 6.3.4.15). Catalysed by BirA family transcriptional regulator, biotin operon repressor / biotin---[acetyl-CoA-carboxylase] ligase: birA.
Maltose <=> D-Glucose. Amylose + n D-Glucose <=> n Maltose (R05196, EC 2.4.1.25). Catalysed by 4-alpha-glucanotransferase: malQ.
Tetrahydrobiopterin <=> 7,8-Dihydrobiopterin. Tetrahydrobiopterin + NADP+ <=> 7,8-Dihydrobiopterin + NADPH + H+ (R11765, EC 1.5.1.3). Catalysed by dihydrofolate reductase: folA.
Reduced FMN <=> Prenylated FMNH2. Dimethylallyl phosphate + Reduced FMN <=> Prenylated FMNH2 + Orthophosphate (R11225, EC 2.5.1.129). Catalysed by flavin prenyltransferase: BN197_2191.
D-Tagatose 6-phosphate <=> D-Tagatose 1,6-bisphosphate. D-Tagatose 6-phosphate + ATP <=> D-Tagatose 1,6-bisphosphate + ADP (R03236, EC 2.7.1.11). Catalysed by 6-phosphofructokinase 1: pfkA.
D-Tagatose 6-phosphate <=> D-Tagatose 1,6-bisphosphate. CTP + D-Tagatose 6-phosphate <=> CDP + D-Tagatose 1,6-bisphosphate (R03237, EC 2.7.1.11). Catalysed by 6-phosphofructokinase 1: pfkA.
D-Tagatose 6-phosphate <=> D-Tagatose 1,6-bisphosphate. UTP + D-Tagatose 6-phosphate <=> UDP + D-Tagatose 1,6-bisphosphate (R03238, EC 2.7.1.11). Catalysed by 6-phosphofructokinase 1: pfkA.
D-Tagatose 6-phosphate <=> D-Tagatose 1,6-bisphosphate. ITP + D-Tagatose 6-phosphate <=> IDP + D-Tagatose 1,6-bisphosphate (R03239, EC 2.7.1.11). Catalysed by 6-phosphofructokinase 1: pfkA.
3'-Phosphoadenylyl sulfate <=> Adenylyl sulfate. 3'-Phosphoadenylyl sulfate + H2O <=> Adenylyl sulfate + Orthophosphate (R00508, EC 3.1.3.7). Catalysed by 3'(2'), 5'-bisphosphate nucleotidase: cysQ (BN197_7841).
sn-Glycerol 3-phosphate <=> Glycerone phosphate. sn-Glycerol 3-phosphate + NAD+ <=> Glycerone phosphate + NADH + H+ (R00842, EC 1.1.1.94). Catalysed by glycerol-3-phosphate dehydrogenase (NAD(P)+): gpdA (BN197_7241).
sn-Glycerol 3-phosphate <=> Glycerone phosphate. sn-Glycerol 3-phosphate + NADP+ <=> Glycerone phosphate + NADPH + H+ (R00844, EC 1.1.1.94). Catalysed by glycerol-3-phosphate dehydrogenase (NAD(P)+): gpdA.
CDP-diacylglycerol <=> Phosphatidylglycerophosphate. CDP-diacylglycerol + sn-Glycerol 3-phosphate <=> CMP + Phosphatidylglycerophosphate (R01801, EC 2.7.8.5). Catalysed by CDP-diacylglycerol---glycerol-3-phosphate 3-phosphatidyltransferase: pgsA (BN197_5031), pgsA_1 (BN197_8081).
D-Glucose 6-phosphate <=> D-Fructose 6-phosphate (R00771, EC 5.3.1.9). Catalysed by glucose-6-phosphate isomerase: pgi.
Cys-Gly <=> Glycine + L-Cysteine. Cys-Gly + H2O <=> L-Cysteine + Glycine (R00899, EC 3.4.11.1). Catalysed by leucyl aminopeptidase: BN197_0461.
R-S-Cysteinylglycine <=> S-Substituted L-cysteine. R-S-Cysteinylglycine + H2O <=> S-Substituted L-cysteine + Glycine (R04951, EC 3.4.11.1). Catalysed by leucyl aminopeptidase: BN197_0461.
ITP <=> IMP. ITP + H2O <=> IMP + Diphosphate (R00720, EC 3.6.1.66). Catalysed by XTP/dITP diphosphohydrolase: BN197_6141.
ITP <=> IDP. ATP + IDP <=> ADP + ITP (R00722, EC 2.7.4.6). Catalysed by nucleoside-diphosphate kinase: ndk.
Acyl-[acyl-carrier protein] <=> trans-2,3-Dehydroacyl-[acyl-carrier protein]. Acyl-[acyl-carrier protein] + NADP+ <=> trans-2,3-Dehydroacyl-[acyl-carrier protein] + NADPH + H+ (R01404, EC 1.3.1.10). Catalysed by enoyl-[acyl-carrier protein] reductase I: fabI.
Deoxycytidine <=> dCMP. dCMP + H2O <=> Deoxycytidine + Orthophosphate (R01664, EC 3.1.3.5). Catalysed by 5'/3'-nucleotidase: surE.
Nicotinamide-beta-riboside <=> Nicotinamide D-ribonucleotide. Nicotinamide D-ribonucleotide + H2O <=> Nicotinamide-beta-riboside + Orthophosphate (R02323, EC 3.1.3.5). Catalysed by 5'/3'-nucleotidase: surE.
Deoxyuridine <=> dUMP. dUMP + H2O <=> Deoxyuridine + Orthophosphate (R02102, EC 3.1.3.5). Catalysed by 5'/3'-nucleotidase: surE.
beta-D-Fructose 6-phosphate <=> alpha-D-Glucose 6-phosphate. alpha-D-Glucose 6-phosphate <=> beta-D-Fructose 6-phosphate (R02740, EC 5.3.1.9). Catalysed by glucose-6-phosphate isomerase: pgi.
3-Oxoacyl-[acyl-carrier protein] <=> (3R)-3-Hydroxyacyl-[acyl-carrier protein]. (3R)-3-Hydroxyacyl-[acyl-carrier protein] + NADP+ <=> 3-Oxoacyl-[acyl-carrier protein] + NADPH + H+ (R02767, EC 1.1.1.100). Catalysed by 3-oxoacyl-[acyl-carrier protein] reductase: fabG.
(3R)-3-Hydroxyacyl-[acyl-carrier protein] <=> trans-2,3-Dehydroacyl-[acyl-carrier protein]. (3R)-3-Hydroxyacyl-[acyl-carrier protein] <=> trans-2,3-Dehydroacyl-[acyl-carrier protein] + H2O (R10208, EC 4.2.1.59). Catalysed by 3-hydroxyacyl-[acyl-carrier-protein] dehydratase: fabZ.
UDP-N-acetylmuramoyl-L-alanine <=> UDP-N-acetylmuramoyl-L-alanyl-D-glutamate. ATP + UDP-N-acetylmuramoyl-L-alanine + D-Glutamate <=> ADP + Orthophosphate + UDP-N-acetylmuramoyl-L-alanyl-D-glutamate (R02783, EC 6.3.2.9). Catalysed by UDP-N-acetylmuramoylalanine--D-glutamate ligase: murD (BN197_7681).
UDP-N-acetylmuramoyl-L-alanyl-gamma-D-glutamyl-L-lysine <=> UDPMurNAc(oyl-L-Ala-D-gamma-Glu-L-Lys-D-Ala-D-Ala). ATP + UDP-N-acetylmuramoyl-L-alanyl-gamma-D-glutamyl-L-lysine + D-Alanyl-D-alanine <=> ADP + Orthophosphate + UDPMurNAc(oyl-L-Ala-D-gamma-Glu-L-Lys-D-Ala-D-Ala) (R04573, EC 6.3.2.10). Catalysed by UDP-N-acetylmuramoyl-tripeptide--D-alanyl-D-alanine ligase: murF.
UDPMurNAc(oyl-L-Ala-D-gamma-Glu-L-Lys-D-Ala-D-Ala) <=> MurAc(oyl-L-Ala-D-gamma-Glu-L-Lys-D-Ala-D-Ala)-diphospho-undecaprenol. UDPMurNAc(oyl-L-Ala-D-gamma-Glu-L-Lys-D-Ala-D-Ala) + di-trans,poly-cis-Undecaprenyl phosphate <=> UMP + MurAc(oyl-L-Ala-D-gamma-Glu-L-Lys-D-Ala-D-Ala)-diphospho-undecaprenol (R05629, EC 2.7.8.13). Catalysed by phospho-N-acetylmuramoyl-pentapeptide-transferase: mraY.
MurAc(oyl-L-Ala-D-gamma-Glu-L-Lys-D-Ala-D-Ala)-diphospho-undecaprenol <=> Undecaprenyl-diphospho-N-acetylmuramoyl-(N-acetylglucosamine)-L-alanyl-gamma-D-glutamyl-L-lysyl-D-alanyl-D-alanine. MurAc(oyl-L-Ala-D-gamma-Glu-L-Lys-D-Ala-D-Ala)-diphospho-undecaprenol + UDP-N-acetyl-alpha-D-glucosamine <=> Undecaprenyl-diphospho-N-acetylmuramoyl-(N-acetylglucosamine)-L-alanyl-gamma-D-glutamyl-L-lysyl-D-alanyl-D-alanine + UDP (R05662, EC 2.4.1.227). Catalysed by UDP-N-acetylglucosamine--N-acetylmuramyl-(pentapeptide) pyrophosphoryl-undecaprenol N-acetylglucosamine transferase: murG.
XTP <=> Xanthosine 5'-phosphate. XTP + H2O <=> Xanthosine 5'-phosphate + Diphosphate (R02720, EC 3.6.1.66). Catalysed by XTP/dITP diphosphohydrolase: BN197_6141.
UDP-N-acetylmuramoyl-L-alanine <=> UDP-N-acetylmuramate. ATP + UDP-N-acetylmuramate + L-Alanine <=> ADP + Orthophosphate + UDP-N-acetylmuramoyl-L-alanine (R03193, EC 6.3.2.8). Catalysed by UDP-N-acetylmuramate--alanine ligase: murC.
3'-AMP <=> Adenosine. 3'-AMP + H2O <=> Adenosine + Orthophosphate (R01562, EC 3.1.3.6). Catalysed by 5'/3'-nucleotidase: surE.
3'-UMP <=> Uridine. 3'-UMP + H2O <=> Uridine + Orthophosphate (R01877, EC 3.1.3.6). Catalysed by 5'/3'-nucleotidase: surE.
L-Selenocysteine <=> L-Alanine + Hydrogen selenide. L-Selenocysteine + Reduced acceptor <=> Hydrogen selenide + L-Alanine + Acceptor (R03599, EC 4.4.1.16). Catalysed by cysteine desulfurase / selenocysteine lyase: sufS (BN197_6971).
Glutaminyl-tRNA <=> L-Glutamyl-tRNA(Gln). Glutaminyl-tRNA + L-Glutamate + Orthophosphate + ADP <=> L-Glutamyl-tRNA(Gln) + L-Glutamine + ATP + H2O (R03905, EC 6.3.5.7). Catalysed by aspartyl-tRNA(Asn)/glutamyl-tRNA(Gln) amidotransferase subunit A: gatA (BN197_0031); aspartyl-tRNA(Asn)/glutamyl-tRNA(Gln) amidotransferase subunit B: gatB (BN197_0041); aspartyl-tRNA(Asn)/glutamyl-tRNA(Gln) amidotransferase subunit C: gatC (BN197_0021).
3'-CMP <=> Cytidine. 3'-CMP + H2O <=> Cytidine + Orthophosphate (R02370, EC 3.1.3.6). Catalysed by 5'/3'-nucleotidase: surE.
L-Selenomethionine <=> Selenomethionyl-tRNA(Met). ATP + L-Selenomethionine + tRNA(Met) <=> AMP + Diphosphate + Selenomethionyl-tRNA(Met) (R04773, EC 6.1.1.10). Catalysed by methionyl-tRNA synthetase: metG (BN197_0321).
Guanosine 3'-phosphate <=> Guanosine. Guanosine 3'-phosphate + H2O <=> Guanosine + Orthophosphate (R02148, EC 3.1.3.6). Catalysed by 5'/3'-nucleotidase: surE.
(R)-Lipoate <=> Lipoyl-AMP. ATP + (R)-Lipoate <=> Diphosphate + Lipoyl-AMP (R07770, EC 6.3.1.20). Catalysed by lipoate---protein ligase: lplA, lplA_1.
(R)-Lipoate <=> Enzyme N6-(lipoyl)lysine. ATP + (R)-Lipoate + [Lipoyl-carrier protein]-L-lysine <=> Protein N6-(lipoyl)lysine + AMP + Diphosphate (R11143, EC 6.3.1.20). Catalysed by lipoate---protein ligase: lplA, lplA_1.
H. pylori KDO2-lipid IVA <=> Stearoyl-KDO2-lipid IVA. Octadecanoyl-[acyl-carrier protein] + H. pylori KDO2-lipid IVA <=> Stearoyl-KDO2-lipid IVA + Acyl-carrier protein (R12193, EC 2.3.1.-). Catalysed by Kdo2-lipid IVA lauroyltransferase/acyltransferase: htrB.
Acyl-[acyl-carrier protein] <=> Acyl phosphate. Acyl-[acyl-carrier protein] + Orthophosphate <=> Acyl phosphate + Acyl-carrier protein (R12240, EC 2.3.1.274). Catalysed by phosphate acyltransferase: plsX (BN197_8231).
(R)-Lipoate <=> Lipoylprotein. ATP + (R)-Lipoate + Glycine cleavage system H <=> Lipoylprotein + AMP + Diphosphate (R12433, EC 6.3.1.20). Catalysed by lipoate---protein ligase: lplA, lplA_1.
Dihydrolipoate <=> Dihydrolipoyl-AMP. ATP + Dihydrolipoate <=> Dihydrolipoyl-AMP + Diphosphate (R12434). Catalysed by lipoate---protein ligase: lplA, lplA_1.
Acyl-[acyl-carrier protein] + Malonyl-[acyl-carrier protein] <=> 3-Oxoacyl-[acyl-carrier protein] + CO2 + Acyl-carrier protein (R02768, EC 2.3.1.179). Catalysed by 3-oxoacyl-[acyl-carrier-protein] synthase II: fabF.

[Other genes on the map]
atpA (BN197_3081): V-type ATP synthase alpha chain [K02117; EC 7.1.2.2, 7.2.2.1]
atpB (BN197_3071): V-type sodium ATP synthase subunit B [K02118]
atpD (BN197_3061): V-type ATP synthase subunit D [K02120]
atpE (BN197_3101): V-type ATP synthase subunit E [K02121]
atpI (BN197_3051): V-type sodium ATP synthase subunit I [K02123]
atpK (BN197_3041): V-type sodium ATP synthase subunit C [K02124]
pbp (BN197_2701): penicillin-binding protein [K03587; EC 3.4.16.4]
dacC (BN197_5591): D-alanyl-D-alanine carboxypeptidase [K07258; EC 3.4.16.4]

[Modules complete in this genome]
Shikimate pathway, phosphoenolpyruvate + erythrose-4P => chorismate (M00022)
Pyrimidine ribonucleotide biosynthesis, UMP => UDP/UTP,CDP/CTP (M00052)
Deoxyribonucleotide biosynthesis, ADP/GDP/CDP/UDP => dATP/dGTP/dCTP/dUTP (M00053)
Glycolysis, core module involving three-carbon compounds (M00002)
Pentose phosphate pathway (Pentose phosphate cycle) (M00004)
Pentose phosphate pathway, oxidative phase, glucose-6P => ribulose-5P (M00006)
Pentose phosphate pathway, non-oxidative phase, fructose-6P => ribose-5P (M00007)
Heme biosynthesis, plants and bacteria, glutamate => heme (M00121)
Fatty acid biosynthesis, initiation (M00082)
Fatty acid biosynthesis, elongation (M00083)
Pyruvate oxidation, pyruvate => acetyl-CoA (M00307)
Phosphatidylethanolamine (PE) biosynthesis, PA => PS => PE (M00093)
Tetrahydrofolate biosynthesis, mediated by ribA and trpF, GTP => THF (M00840)
Glycogen biosynthesis, glucose-1P => glycogen/starch (M00854)
UDP-GlcNAc biosynthesis, prokaryotes, Fru-6P => UDP-GlcNAc (M00909)
UDP-MurNAc biosynthesis, Fru-6P => UDP-MurNAc (M00995)
